A KEGG organism pathway
Organism: Mannheimia haemolytica M42548 (Prokaryotes > Bacteria > other Gammaproteobacteria > Mannheimia)
Projected from a reference pathway through KEGG orthologs, so not all of it need apply to this organism.

Interactions and regulation (reference wiring, genes placed by orthology):
* Key: -> activation, -| inhibition, => induced expression, =| repressed expression, --- binding, -+- dissociation, ..> indirect effect, -/- lost interaction, ... state change.
* iscS -> tusA/MHH_c21570 [tusA]
* tusA/MHH_c21570 [tusA] -> tusD
* tusD -> tusC; tusE
* tusE -> mnmA (binding/association)
* moaD --- moeB/MHH_c15540 [moeB]
* moaD -> moaE
* iscS -> moeB/MHH_c15540 [moeB]
* tusB -> tusC
* iscS -> thiI

Genes:
* iscS (MHH_c15630): cysteine desulfurase IscS [K04487; EC 2.8.1.7]
* tusA (MHH_c10580): sulfurtransferase protein TusA [K04085; EC 2.8.1.-]
* MHH_c21570: YedF/SirA-like protein [K04085; EC 2.8.1.-]
* tusB (MHH_c03580): sulfur transfer protein complex protein TusB [K07237]
* tusC (MHH_c03590): sulfur transfer protein complex protein TusC [K07236]
* tusD (MHH_c03600): sulfur transfer protein complex protein TusD [K07235; EC 2.8.1.-]
* tusE (MHH_c13540): sulfurtransferase TusE [K11179; EC 2.8.1.-]
* mnmA (MHH_c00080): tRNA (5-methylaminomethyl-2-thiouridylate)-methyltransferase MnmA [K00566; EC 2.8.1.13]
* moaE (MHH_c20120): molybdopterin synthase catalytic subunit MoaE [K03635; EC 2.8.1.12]
* moaA (MHH_c20160): molybdenum biosynthesis protein MoaA [K03639; EC 4.1.99.22]
* moaD (MHH_c20130): molybdopterin synthase sulfur carrier subunit MoaD [K03636]
* MHH_c15540: putative ThiF-like molybdopterin/thiamine biosynthesis protein [K21029; EC 2.7.7.80]
* moeB (MHH_c24870): molybdopterin-synthase adenylyltransferase MoeB [K21029; EC 2.7.7.80]
* moaC (MHH_c20140): molybdenum cofactor biosynthesis protein MoaC [K03637; EC 4.6.1.17]
* mogA (MHH_c07370): molybdopterin adenylyltransferase MogA [K03831; EC 2.7.7.75]
* thiI (MHH_c25470): tRNA sulfurtransferase ThiI [K03151; EC 2.8.1.4]

The pathway described above: Sulfur relay system - Mannheimia haemolytica M42548
KEGG pathway mhx04122
Class: Genetic Information Processing > Folding, sorting and degradation

Ubiquitin and ubiquitin-like proteins (Ubls) are signalling messengers that control many cellular functions, such as cell proliferation, apoptosis, and DNA repair. It is suggested that Ub-protein modification evolved from prokaryotic sulfurtransfer systems. Molybdenum cofactor (Moco) and thiamin are sulfur-containing cofactors whose biosynthesis includes a key sulfur transfer step that uses unique sulfur carrier proteins, MoaD and ThiS. Ubiquitin, MoaD, and ThiS are all structurally related proteins whose C-termini are activated through adenylation by homologous E1-like enzymes. s2T biosynthesis may share similar chemistry with Moco and thiamin synthesis. In Saccharomyces cerevisiae, Urm1 and Uba4 function as part of a ubl protein conjugation system, though they have sequence homology to bacterial sulfur-transfer enzymes and the ability to function in sulfur transfer.
